Reactions with no subsystem in Fusobacterium gonidiaformans ATCC 25563
Subsystem of AGORA2 Fusobacterium gonidiaformans ATCC 25563, a genome-scale metabolic model of Fusobacterium gonidiaformans ATCC 25563, version 2.01. It holds 2 reactions.

- ADP [cytosol] + 4 H+ [periplasm] + phosphate [cytosol] -> ATP [cytosol] + H2O [cytosol] + 3 H+ [cytosol]. ATP synthase (four protons for one ATP), periplasmatic, no gene assigned.
- 0.0078094 acyl carrier protein + 0.092476 Peptidoglycan polymer (n subunits) + 0.50006 L-alanine + 0.0078094 S-Adenosyl-L-methionine + 0.28827 L-arginine + 0.23468 L-asparagine + 0.23468 L-aspartate + 40.1701 ATP + 0.0078094 calcium(2+) + 0.0078094 Chloride + 0.0078094 CoA + 0.0078094 Co2+ + 0.025039 core oligosaccharide lipid A + 0.12988 CTP + 0.0078094 Cu2+ + 0.08898 L-cysteine + 0.011747 dATP + 0.011747 dCTP + 0.011747 dGTP + DNA replication + 0.011747 dTTP + 0.0078094 FAD + 0.0078094 Fe2+ + 0.0078094 Fe3+ + 0.25601 L-glutamine + 0.25601 L-glutamate + 0.5958 Glycine + 0.2091 GTP + 34.7965 H2O + 0.092623 L-histidine + 0.28255 L-isoleucine + 0.0078094 potassium + 0.02504 KDO(2)-lipid IV(A) with laurate + 0.43866 L-leucine + 0.33355 L-lysine + 0.14934 L-methionine + 0.0078094 magnesium + 0.0078094 Mn2+ + 0.0078094 NAD+ + 0.0078094 NADP+ + 0.18056 L-phenylalanine + 0.21543 L-proline + Protein biosynthesis + 0.0078094 Pyridoxal 5-phosphate + 0.0078094 Riboflavin + RNA transcription + 0.2097 L-serine + 0.0078094 sulfate + 0.24665 L-threonine + 0.055157 L-tryptophan + 0.13425 L-tyrosine + 0.092476 Undecaprenyl diphosphate + 0.14027 UTP + 0.4116 L-valine + 0.0078094 Zinc -> 0.092476 Peptidoglycan polymer (n-1 subunits) + 40 ADP + 0.0078094 apoprotein + Produced biomass + 40 H+ + 39.9922 phosphate + 0.6024 Diphosphate in the cytosol. biomass525, no gene assigned.